Reactions with no subsystem in Mycobacterium tuberculosis (part 3 of 3)
Subsystem of Mycobacterium_tuberculosis_SEED_model (slillington/Mtb_inhibition), a genome-scale metabolic model of Mycobacterium tuberculosis. It holds 354 reactions and 286 genes.

227. thiazole phosphate synthesis (rxn09310_c0)
   ATP + L-Tyrosine + L-Cysteine + 1-deoxy-D-xylulose5-phosphate -> H2O + CO2 + PPi + AMP + L-Alanine + 2 H+ + 4-Methyl-5--2-phosphoethyl-thiazole + 4-Hydroxy-benzylalcohol  (cytosol_0)
   Genes: unknown genes and (BKU49_RS07730 or BKU49_RS15845 or WP_003407490.1 or WP_003415911.1) and unknown genes

228. O-Succinyl-L-homoserine succinate-lyase (adding cysteine) (rxn01816_c0), EC 2.5.1.48
   Succinate + H+ + Cystathionine <-> L-Cysteine + O-Succinyl-L-homoserine  (cytosol_0)
   Genes: BKU49_RS05690 or WP_003405736.1

229. S-prenyl-L-cysteine:oxygen oxidoreductase (rxn05089_c0), EC 1.8.3.5
   H2O + O2 + Prenyl-L-cysteine <-> H2O2 + L-Cysteine + Prenal  (cytosol_0)
   Genes: WP_003400942.1 or BKU49_RS00730

230. ATP:guanidinoethyyl-methyl-phosphate phosphotransferase (rxn03046_c0), EC 2.7.3.7
   ATP + Guanidinoethyl methyl phosphate <-> ADP + H+ + N'-Phosphoguanidinoethyl methyl phosphate  (cytosol_0)
   Genes: BKU49_RS15620 or WP_003415097.1

231. Malonyl-CoA:anthranilate N-malonyltransferase (rxn00730_c0), EC 2.3.1.113
   Malonyl-CoA + Anthranilate <-> CoA + N-Malonylanthranilate  (cytosol_0)
   Genes: WP_003406234.1 or BKU49_RS06340

232. N-Acyl-D-glucosamine 6-phosphate 2-epimerase (rxn06240_c0), EC 5.1.3.9
   N-Acyl-D-mannosamine 6-phosphate <-> N-Acyl-D-glucosamine 6-phosphate  (cytosol_0)
   Genes: WP_003898740.1 or BKU49_RS06035

233. Deoxylimonate A-ring-lactonohydrolase (rxn06488_c0), EC 3.1.1.46
   H2O + Deoxylimonate <-> H+ + Deoxylimononic acid D-ring-lactone  (cytosol_0)
   Genes: BKU49_RS00965 or WP_003401112.1

234. succinate dehyrdogenase (rxn10126_c0)
   FADH2 + Ubiquinone-8 -> FAD + H+ + Ubiquinol-8  (cytosol_0)
   Genes: (unknown gene and (BKU49_RS01305 or WP_003401322.1 or BKU49_RS17415 or WP_003417273.1)) or (BKU49_RS17405 or WP_003417267.1)

235. ATP:nucleoside-phosphate phosphotransferase (rxn05814_c0), EC 2.7.4.4
   ATP + Nucleoside phosphate <-> ADP + NDP  (cytosol_0)
   Genes: WP_003900331.1 or BKU49_RS07340

236. O3 acetyl L serine thiosulfate 2 amino 2 carboxyethyltransferase reducing L cysteine forming (rxn05733_c0), EC 2.5.1.47, 2.5.1.49
   H2S2O3 + O-Acetyl-L-serine + trdrd -> Acetate + H+ + Sulfite + L-Cysteine + trdox  (cytosol_0)
   Genes: BKU49_RS19295 or WP_003419750.1

237. biotin-carboxyl-carrier-protein:carbon-dioxide ligase (ADP-forming) (rxn06672_c0), EC 6.3.4.14
   ATP + H2CO3 + Holo-[carboxylase] <-> ADP + Phosphate + H+ + Carboxybiotin-carboxyl-carrier protein  (cytosol_0)
   Genes: BKU49_RS17200 or WP_003417126.1

238. rxn02687 (rxn02687_c0), EC 1.1.1.379, 1.2.1.-
   NAD + (R)-Mandelate <-> NADH + H+ + Benzoylformate  (cytosol_0)
   Genes: BKU49_RS19430 or WP_003419825.1

239. methionyl aminopeptidase (rxn12638_c0)
   H2O + gly-pro-L -> Glycine + L-Proline  (cytosol_0)
   Genes: WP_003899513.1 or BKU49_RS03820 or WP_003403728.1 or BKU49_RS14980

240. FACOAL150(anteiso) (rxn05248_c0), EC 6.2.1.3
   ATP + CoA + fa4 -> PPi + AMP + fa4coa  (cytosol_0)
   Genes: WP_003405625.1 or BKU49_RS05585

241. (1-Hydroxycyclohexan-1-yl)acetyl-CoA cyclohexanone-lyase (rxn01599_c0), EC 4.1.3.35
   (1-Hydroxycyclohexan-1-yl)acetyl-CoA <-> Acetyl-CoA + H+ + Cyclohexanone  (cytosol_0)
   Genes: BKU49_RS18520 or WP_003419250.1

242. Acetyl-CoA:histone acetyltransferase (rxn11984_c0), EC 2.3.1.48
   Acetyl-CoA + Histone-L-lysine <-> CoA + Acetylhistone  (cytosol_0)
   Genes: BKU49_RS11365 or WP_003411341.1

243. Acetyl-CoA:chloramphenicol O3-acetyltransferase (rxn02199_c0), EC 2.3.1.28
   Acetyl-CoA + Chloramphenicol <-> CoA + Chloramphenicol 3-acetate  (cytosol_0)
   Genes: WP_003417458.1 or BKU49_RS17535

244. Biuret amidohydrolase (rxn03848_c0), EC 3.5.1.84
   H2O + H+ + Biuret <-> CO2 + NH3 + Urea  (cytosol_0)
   Genes: BKU49_RS02200 or WP_003402185.1

245. N-Methyl-2-oxoglutaramate methylamidohydrolase (rxn01161_c0), EC 3.5.1.36
   H2O + N-Methyl-2-oxoglutaramate <-> 2-Oxoglutarate + Methanamine  (cytosol_0)
   Genes: BKU49_RS06655 or BKU49_RS16655 or WP_003406369.1 or WP_003414672.1 or WP_003416624.1 or BKU49_RS15120 or WP_003412223.1 or WP_003417900.1 or BKU49_RS12360 or BKU49_RS17715

246. 1,2-Diacyl-3-beta-D-galactosyl-sn-glycerol acylhydrolase (rxn06387_c0), EC 3.1.1.26
   2 H2O + MGDG <-> 2 Carboxylic acid + 2 H+ + Galactosylglycerol  (cytosol_0)
   Genes: BKU49_RS16225 or WP_003912072.1

247. N-Acyl-L-amino-acid amidohydrolase (rxn05953_c0), EC 3.5.1.14
   H2O + N-Acyl-L-amino acid <-> Carboxylic acid + H+ + L-Amino acid  (cytosol_0)
   Genes: WP_003406235.1 or BKU49_RS06345

248. O-Acylcarnitine acylhydrolase (rxn06062_c0), EC 3.1.1.28
   H2O + O-Acylcarnitine <-> Carboxylic acid + H+ + Carnitine  (cytosol_0)
   Genes: WP_003407433.1 or BKU49_RS07630

249. guanylate kinase (GMP:dATP) (rxn09562_c0)
   H+ + dATP + GMP <-> GDP + dADP  (cytosol_0)
   Genes: BKU49_RS07340 or WP_003900331.1

250. rxn03282 (rxn03282_c0), EC 1.1.1.1
   NAD + 5beta-Cholestane-3alpha,7alpha,26-triol <-> NADH + H+ + 3alpha,7alpha-Dihydroxy-5beta-cholestan-26-al  (cytosol_0)
   Genes: WP_003416075.1 or BKU49_RS08080 or BKU49_RS00860 or WP_003403885.1 or BKU49_RS03975 or WP_003407690.1 or WP_003901814.1 or BKU49_RS16170 or BKU49_RS09680 or WP_003409345.1

251. RNA transcription (rxn13784_c0)
   -> RNA transcription  (cytosol_0)
   Genes: unknown genes and (BKU49_RS20560 or WP_003899767.1) and unknown genes

252. 3-Phospho-D-erythronate hydro-lyase (rxn02936_c0), EC 4.2.1.11
   3-Phospho-D-erythronate <-> H2O + Phosphoenol-4-deoxy-3-tetrulosonate  (cytosol_0)
   Genes: WP_003917315.1 or BKU49_RS02855

253. rxn02260 (rxn02260_c0), EC 3.1.2.4, 6.2.1.-
   ADP + Phosphate + 3-Hydroxypropanoyl-CoA <-> ATP + CoA + H+ + Hydracrylic acid  (cytosol_0)
   Genes: WP_003405716.1 or BKU49_RS05650

254. purine nucleoside phosphate ribosyltransferase (rxn01684_c0), EC 2.4.2.1
   Phosphate + Nebularine <-> Purine + Ribose 1-phosphate  (cytosol_0)
   Genes: WP_003417233.1 or BKU49_RS17355

255. 1,4-Lactone hydroxyacylhydrolase (rxn06461_c0), EC 3.1.1.25
   H2O + 1,4-Lactone <-> H+ + 4-Hydroxyacid  (cytosol_0)
   Genes: BKU49_RS05325 or WP_070171075.1

256. ATP:[protein]-L-tyrosine O-phosphotransferase (receptor-type) (rxn06181_c0), EC 2.7.10.1, 2.7.10.2, 2.7.12.1
   ATP + Protein tyrosine <-> ADP + Protein tyrosine phosphate  (cytosol_0)
   Genes: WP_003917320.1 or BKU49_RS03100 or WP_003899933.1 or BKU49_RS04435 or BKU49_RS16435 or BKU49_RS10560 or WP_003899138.1 or WP_070894303.1

257. aldehyde dehydrogenase (aminoacetaldehyde, NAD) (rxn05735_c0)
   H2O + NAD + Aminoacetaldehyde -> NADH + Glycine + 2 H+  (cytosol_0)
   Genes: WP_003402294.1 or BKU49_RS14965 or BKU49_RS00780 or BKU49_RS04015 or BKU49_RS17285 or BKU49_RS01170 or WP_003913557.1 or WP_003899865.1 or BKU49_RS02355 or WP_003403919.1 or WP_031647156.1 or WP_003900585.1

258. aminopeptidase (rxn12643_c0), EC 3.4.13.18
   H2O + Ala-Leu -> L-Alanine + L-Leucine  (cytosol_0)
   Genes: BKU49_RS03820 or WP_003899513.1 or WP_003403728.1 or BKU49_RS14980

259. Styrene-oxide isomerase (rxn01904_c0), EC 5.3.99.7
   Styrene oxide <-> alpha-Tolualdehyde  (cytosol_0)
   Genes: BKU49_RS10760 or WP_003410658.1

260. Secondary_alcohol:NAD+ oxidoreductase (rxn05872_c0), EC 1.1.1.1
   NAD + Secondary alcohol <-> NADH + H+ + Ketone  (cytosol_0)
   Genes: WP_003409345.1 or BKU49_RS09680 or BKU49_RS16170 or WP_003901814.1 or WP_003407690.1 or BKU49_RS03975 or WP_003403885.1 or BKU49_RS00860 or WP_003416075.1 or BKU49_RS08080

261. FACOAL170(anteiso) (rxn05251_c0), EC 6.2.1.3
   ATP + CoA + fa12 -> PPi + AMP + fa12coa  (cytosol_0)
   Genes: WP_003405625.1 or BKU49_RS05585

262. Protein biosynthesis (rxn13782_c0)
   -> Protein biosynthesis  (cytosol_0)
   Genes: unknown genes and (BKU49_RS18980 or WP_003899608.1) and unknown genes and (BKU49_RS07425 or WP_003900336.1) and unknown genes

263. aldehyde dehydrogenase (glyoxylate, NAD) (rxn05734_c0)
   H2O + NAD + Glyoxalate <-> NADH + 2 H+ + Oxalate  (cytosol_0)
   Genes: WP_003899865.1 or BKU49_RS02355 or WP_003403919.1 or WP_031647156.1 or WP_003900585.1 or BKU49_RS00780 or WP_003402294.1 or BKU49_RS14965 or BKU49_RS17285 or BKU49_RS01170 or BKU49_RS04015 or WP_003913557.1

264. rxn06752 (rxn06752_c0), EC 3.2.1.18
   H2O + GM2 <-> Neu5Ac + GA2  (cytosol_0)
   Genes: WP_003401122.1 or BKU49_RS00980

265. rxn06394 (rxn06394_c0), EC 3.2.1.18
   Neu5Ac + LacCer <-> H2O + GM3  (cytosol_0)
   Genes: WP_003401122.1 or BKU49_RS00980

266. rxn03467 (rxn03467_c0), EC 3.2.1.18
   H2O + GT1b <-> Neu5Ac + GD1b  (cytosol_0)
   Genes: WP_003401122.1 or BKU49_RS00980

267. rxn06760 (rxn06760_c0), EC 3.2.1.18
   Neu5Ac + GM1 <-> H2O + GD1a  (cytosol_0)
   Genes: BKU49_RS00980 or WP_003401122.1

268. Acylneuraminyl hydrolase (rxn03465_c0), EC 3.2.1.18
   Neu5Ac + GT1b <-> H2O + GQ1  (cytosol_0)
   Genes: WP_003401122.1 or BKU49_RS00980

269. Lysophospholipase L2 (2-acylglycerophosphoglycerol, n-C14:1) (rxn08847_c0), EC 3.1.1.5
   H2O + 2-Acyl-sn-glycero-3-phosphoglycerol tetradec-7-enoyl -> H+ + Glycerophosphoglycerol + tetradecenoate  (cytosol_0)
   Genes: BKU49_RS00965 or WP_003401112.1

270. [Acetyl-CoA carboxylase] phosphate phosphohydrolase (rxn06356_c0), EC 3.1.3.44
   H2O + [Acetyl-CoA carboxylase] phosphate <-> Phosphate + H+ + [Acetyl-CoA carboxylase]  (cytosol_0)
   Genes: WP_003411510.1 or BKU49_RS11655

271. UDPglucosamine 4-epimerase (rxn02737_c0), EC 5.1.3.16
   UDP-glucosamine <-> UDP-galactosamine  (cytosol_0)
   Genes: WP_003402868.1 or WP_003419610.1 or BKU49_RS19025 or WP_003402607.1 or BKU49_RS02590 or BKU49_RS02770

272. L-lysine:oxygen 6-oxidoreductase (deaminating) (rxn07429_c0), EC 1.4.3.20
   H2O + O2 + L-Lysine <-> NH3 + H2O2 + 2-Aminoadipate 6-semialdehyde  (cytosol_0)
   Genes: BKU49_RS09895 or WP_003899072.1

273. 2-Acetolactate methylmutase (rxn02187_c0), EC 5.4.99.3
   ALCTT <-> 2-Oxo-3-hydroxyisovalerate  (cytosol_0)
   Genes: WP_003415166.1 or BKU49_RS15720

274. ATP:erythritol 4-phosphotransferase (rxn01754_c0), EC 2.7.1.27
   ATP + Phycite <-> ADP + D-Erythritol 4-phosphate  (cytosol_0)
   Genes: BKU49_RS19360 or WP_023637510.1

275. rxn04132 (rxn04132_c0)
   H2O + 5-Hydroxyisourate -> CO2 + H+ + (R)-Allantoin  (cytosol_0)
   Genes: unknown gene

276. Cetraxate-benzyl-ester benzylhydrolase (rxn02579_c0), EC 3.1.1.70
   H2O + Cetraxate benzyl ester <-> H+ + Phenylcarbinol + Cetraxate  (cytosol_0)
   Genes: BKU49_RS10310 or WP_003409976.1 or BKU49_RS12015 or BKU49_RS19520 or BKU49_RS19940 or BKU49_RS09160 or WP_003411863.1 or BKU49_RS18100 or WP_003899654.1 or WP_003907059.1 or WP_009938140.1 or BKU49_RS18105 or WP_070894288.1 or WP_003900689.1

277. ATP:viomycin O-phosphotransferase (rxn02576_c0), EC 2.7.1.103
   ATP + Viomycin <-> ADP + H+ + O-Phosphoviomycin  (cytosol_0)
   Genes: WP_003416883.1 or BKU49_RS16900 or BKU49_RS11755 or WP_003411603.1

278. D mannose 6 phosphate aldose ketose isomerase (rxn00559_c0), EC 5.3.1.8
   D-mannose-6-phosphate <-> D-fructose-6-phosphate  (cytosol_0)
   Genes: BKU49_RS17095 or WP_003417054.1

279. ADP:D-fructose-6-phosphate 1-phosphotransferase (rxn04043_c0), EC 2.7.1.146
   ADP + D-fructose-6-phosphate <-> AMP + 2 H+ + D-fructose-1,6-bisphosphate  (cytosol_0)
   Genes: WP_003412561.1 or BKU49_RS12760

280. D glucose 6 phosphate aldose ketose isomerase (rxn00558_c0), EC 5.3.1.9
   D-glucose-6-phosphate <-> D-fructose-6-phosphate  (cytosol_0)
   Genes: WP_003404830.1 or BKU49_RS04960

281. Lysophospholipase L2 (2-acylglycerophosphoethanolamine, n-C14:1) (rxn08840_c0), EC 3.1.1.5
   H2O + 2-Acyl-sn-glycero-3-phosphoethanolamine tetradec-7-enoyl -> H+ + Glycerophosphoethanolamine + tetradecenoate  (cytosol_0)
   Genes: WP_003401112.1 or BKU49_RS00965

282. NAD+:peptide-diphthamide N-(ADP-D-ribosyl)transferase (rxn06577_c0), EC 2.4.2.36
   NAD + Diphthamide <-> H+ + Nicotinamide + EF-2 N-(ADP-D-ribosyl)diphthamide  (cytosol_0)
   Genes: WP_003900016.1 or BKU49_RS17395

283. ATP:protein-L-histidine N(pi)-phosphotransferase (rxn06197_c0), EC 2.7.13.1
   ATP + Protein histidine <-> ADP + H+ + Protein N-pros-phosphohistidine  (cytosol_0)
   Genes: WP_003402097.1 or BKU49_RS02100

284. L-Serine hydro-lyase (adding homocysteine) (rxn03380_c0), EC 4.2.1.22
   L-Serine + Selenohomocysteine <-> H2O + Selenocystathionine  (cytosol_0)
   Genes: BKU49_RS05680 or WP_003405730.1

285. FACOAL140(ISO) (rxn05247_c0), EC 6.2.1.3
   ATP + CoA + fa1 -> PPi + AMP + fa1coa  (cytosol_0)
   Genes: WP_003405625.1 or BKU49_RS05585

286. beta-glucosidase (methyl-alpha-D-glucoside) (rxn09978_c0), EC 3.2.1.21
   H2O + alpha-Methyl-D-glucoside <-> D-Glucose + Methanol  (cytosol_0)
   Genes: WP_003401122.1 or BKU49_RS00980

287. D glucose aldose ketose isomerase (rxn00223_c0), EC 5.3.1.5
   D-Glucose <-> D-Fructose  (cytosol_0)
   Genes: BKU49_RS04960 or WP_003404830.1

288. beta-glucosidase (rxn09979_c0), EC 3.2.1.21
   H2O + beta-Methylglucoside <-> D-Glucose + Methanol  (cytosol_0)
   Genes: BKU49_RS00980 or WP_003401122.1

289. methanol hydrogen peroxide oxidoreductase (rxn00427_c0), EC 1.11.1.21, 1.11.1.6, 1.11.1.7
   H2O2 + Methanol <-> 2 H2O + Formaldehyde  (cytosol_0)
   Genes: BKU49_RS05930 or WP_003898736.1 or BKU49_RS18205 or WP_003902493.1

290. alpha,beta-Dihydroxyethyl-TPP:formaldehyde glycolaldehydetransferase (rxn04677_c0), EC 2.2.1.3
   Formaldehyde + 2-(1,2-Dihydroxyethyl)-TPP <-> TPP + Glycerone  (cytosol_0)
   Genes: BKU49_RS14060 or WP_003413891.1 or WP_003914149.1 or WP_003417910.1 or BKU49_RS17735 or BKU49_RS17740

291. D xylulose 5 phosphate thiamin diphosphate glycolaldehydetransferase (rxn04676_c0), EC 2.2.1.1, 2.2.1.3
   TPP + D-Xylulose5-phosphate <-> Glyceraldehyde3-phosphate + 2-(1,2-Dihydroxyethyl)-TPP  (cytosol_0)
   Genes: WP_003914149.1 or BKU49_RS14060 or WP_003413891.1 or WP_003417910.1 or BKU49_RS17735 or BKU49_RS17740

292. 2-Acetolactate pyruvate-lyase (carboxylating) (rxn02185_c0), EC 2.2.1.6
   TPP + ALCTT <-> Pyruvate + 2-Hydroxyethyl-ThPP  (cytosol_0)
   Genes: ((BKU49_RS15725 or WP_003415167.1) and unknown gene) or (WP_003900068.1 or BKU49_RS18190)

293. menaquinone biosynthesis protein related (rxn04675_c0), EC 2.5.1.64, 4.1.1.71, 4.1.3.-
   Pyruvate + CO2 + SHCHC -> 2-Oxoglutarate + Isochorismate + H+  (cytosol_0)
   Genes: unknown gene

294. 3 deoxy D manno octulosonate D arabinose lyase pyruvate forming (rxn01151_c0), EC 4.1.2.23
   Pyruvate + D-Arabinose -> KDO  (cytosol_0)
   Genes: unknown gene

295. (S)-2-Aceto-2-hydroxybutanoate pyruvate-lyase (carboxylating) (rxn03194_c0), EC 2.2.1.6
   2-Oxobutyrate + 2-Hydroxyethyl-ThPP <-> TPP + 2-Aceto-2-hydroxybutanoate  (cytosol_0)
   Genes: (unknown gene and (BKU49_RS15725 or WP_003415167.1)) or (WP_003900068.1 or BKU49_RS18190)

296. formaldehyde:NAD+ oxidoreductase (mycothiol-formylating) (rxn03618_c0), EC 1.2.1.-, 1.2.1.66
   NAD + Formaldehyde + Mycothiol <-> NADH + H+ + S-Formylmycothiol  (cytosol_0)
   Genes: WP_003419825.1 or BKU49_RS19430

297. NADH:asparagusate oxidoreductase (rxn02668_c0), EC 1.8.1.11
   NADH + H+ + Asparagusate <-> NAD + 3-Mercapto-2-mercaptomethylpropanoate  (cytosol_0)
   Genes: WP_003414557.1 or BKU49_RS14940

298. [Protein]-L-serine epimerase (rxn06870_c0), EC 5.1.1.16
   Protein serine <-> [Protein]-D-serine  (cytosol_0)
   Genes: WP_003406919.1 or BKU49_RS07065

299. 4a-hydroxytetrahydrobiopterin hydro-lyase (rxn03236_c0), EC 4.2.1.96
   4a-Hydroxytetrahydrobiopterin <-> H2O + Dihydrobiopterin  (cytosol_0)
   Genes: WP_003416149.1 or BKU49_RS16305

300. FACOAL170(ISO) (rxn05252_c0), EC 6.2.1.3
   ATP + CoA + fa11 -> PPi + AMP + fa11coa  (cytosol_0)
   Genes: BKU49_RS05585 or WP_003405625.1

301. cyclic 2,3-diphosphoglycerate synthase (rxn02362_c0), EC 4.6.1.-
   ATP + DPG <-> ADP + Phosphate + H+ + cDPG  (cytosol_0)
   Genes: WP_003419432.1 or BKU49_RS18760

302. Glycerol 1,2-cyclic phosphate 2-glycerophosphohydrolase (rxn11961_c0), EC 3.1.4.42
   H2O + Glycerol 1,2-cyclic phosphate <-> DL-Glyceryl 1-phosphate  (cytosol_0)
   Genes: BKU49_RS20150 or WP_003907140.1

303. Lysophospholipase L1 (2-acylglycerophosphoethanolamine, n-C18:0) (periplasm) (rxn08808_c0), EC 3.1.1.5
   H2O + H+ + L-2-Lysophosphatidylethanolamine -> Glycerophosphoethanolamine + ocdca  (cytosol_0)
   Genes: WP_003401112.1 or BKU49_RS00965

304. all-trans-Retinol 11-cis-trans-isomerase (rxn01703_c0), EC 5.2.1.7
   Retinol <-> 11-cis-Retinol  (cytosol_0)
   Genes: BKU49_RS07585 or WP_003407398.1

305. Lysolecithin 2,3-acylmutase (rxn02391_c0), EC 5.4.1.1
   3-Lysolecithin <-> 2-Lysolecithin  (cytosol_0)
   Genes: WP_003418304.1 or BKU49_RS18050

306. FACOAL150(ISO) (rxn05249_c0), EC 6.2.1.3
   ATP + CoA + fa3 -> PPi + AMP + fa3coa  (cytosol_0)
   Genes: BKU49_RS05585 or WP_003405625.1

307. Lysophospholipase L2 (2-acylglycerophosphotidate, n-C14:1) (rxn08819_c0), EC 3.1.1.5
   H2O + 2-tetradec-7-enoyl-sn-glycerol 3-phosphate -> 2 H+ + Glycerol-3-phosphate + tetradecenoate  (cytosol_0)
   Genes: BKU49_RS00965 or WP_003401112.1

308. ATP:5-methyldeoxycytidine-5'-phosphate phosphotransferase (rxn02957_c0), EC 2.7.4.19
   ATP + Deoxy-5-methylcytidylate <-> ADP + 5-Methyldeoxycytidine diphosphate  (cytosol_0)
   Genes: BKU49_RS15095 or WP_003414665.1

309. 1 4 alpha glucan branching enzyme (rxn05740_c0)
   Phosphate + Glycogen <-> Glucose-1-phosphate + glycogen(n-1)  (cytosol_0)
   Genes: WP_003901135.1 or BKU49_RS07015

310. adenylate kinase (Inorganic triphosphate) (rxn10052_c0)
   AMP + Triphosphate <-> ADP + PPi  (cytosol_0)
   Genes: WP_003403726.1 or BKU49_RS03815

311. rxn04133 (rxn04133_c0)
   H2O + 5-Hydroxyisourate -> CO2 + H+ + Allantoin  (cytosol_0)
   Genes: unknown gene

312. Pentanamide amidohydrolase (rxn02105_c0), EC 3.5.1.50
   H2O + Valeramide <-> NH3 + Valerate  (cytosol_0)
   Genes: BKU49_RS01385 or WP_012054226.1

313. S-Alkyl-L-cysteine S-oxide alkyl-sulfenate-lyase (rxn06517_c0), EC 4.4.1.4
   S-Alkyl-L-cysteine S-oxide <-> Dehydroalanine + Alkyl sulfenate  (cytosol_0)
   Genes: BKU49_RS11980 or WP_003911836.1

314. 3-Hydroxy-2-methylpropanoyl-CoA hydrolase (rxn02406_c0), EC 3.1.2.4
   H2O + 3-Hydroxyisobutyryl-CoA <-> CoA + 2 H+ + 3-Hydroxyisobutyrate  (cytosol_0)
   Genes: BKU49_RS05650 or WP_003405716.1

315. 3-Hydroxy-2-methylpropanoate:NAD+ oxidoreductase (rxn01480_c0), EC 1.1.1.31
   NAD + 3-Hydroxyisobutyrate <-> NADH + H+ + 3-Oxo-2-methylpropanoate  (cytosol_0)
   Genes: (BKU49_RS03915 or WP_003403844.1) or (WP_003403844.1 or BKU49_RS03915)

316. 2-octaprenyl-6-methoxyphenol hydroxylase (rxn12224_c0)
   2-Octaprenyl-6-methoxyphenol + O2 -> H2O + 2-Octaprenyl-6-methoxy-1,4-benzoquinone  (cytosol_0)
   Genes: unknown gene

317. Hydrogen sulfide oxidation (rxn08688_c0)
   H2S + 2 O2 -> Sulfate + H+  (cytosol_0)
   Genes: unknown gene

318. Sulfate adenyltransferase (rxn09240_c0)
   H2O + ATP + GTP + Sulfate <-> Phosphate + PPi + GDP + H+ + APS  (cytosol_0)
   Genes: (WP_003911471.1 or BKU49_RS06765) and unknown gene

319. Squalene epoxidase, endoplasmic reticular (NAD) (rxn13399_c0)
   NAD + H2O + Squalene 2,3-oxide -> NADH + O2 + H+ + Supraene  (cytosol_0)
   Genes: unknown gene

320. iron (III) dicitrate transport via ABC system (rxn05557_c0)
   H2O [cytosol_0] + ATP [cytosol_0] + 2 Citrate [extracellular_0] + fe3 [extracellular_0] -> H+ [cytosol_0] + ADP [cytosol_0] + fe3 [cytosol_0] + 2 Citrate [cytosol_0] + Phosphate [cytosol_0]
   Genes: unknown gene

321. citrate hydroxymutase (rxn00973_c0), EC 4.2.1.3
   Citrate <-> Isocitrate  (cytosol_0)
   Genes: unknown genes and (BKU49_RS07790 or WP_031646997.1) and unknown gene

322. alpha D Glucose 1 phosphate alpha D glucose 1 phosphate 4 alpha D glucosyltransferase dephosphorylating (rxn00703_c0), EC 2.4.1.139
   Maltose + 2 Phosphate -> H2O + 2 Glucose-1-phosphate  (cytosol_0)
   Genes: unknown gene

323. 2-octaprenylphenol hydroxylase (rxn12225_c0)
   O2 + 2 2-Octaprenylphenol -> 2 2-Octaprenyl-6-hydroxyphenol  (cytosol_0)
   Genes: unknown gene

324. LPS heptose kinase I (LPS core synthesis) (rxn08708_c0)
   ATP + heptosyl-heptosyl-kdo2-lipidA -> ADP + 4 H+ + phospho-heptosyl-heptosyl-kdo2-lipidA  (cytosol_0)
   Genes: unknown gene

325. heptosyltransferase III (LPS core synthesis) (rxn08712_c0)
   ADP-L-glycero-D-manno-heptose + phospho-heptosyl-heptosyl-kdo2-lipidA -> ADP + heptosyl-phospho-heptosyl-heptosyl-kdo2-lipidA  (cytosol_0)
   Genes: unknown gene

326. LPS heptose kinase II (LPS core synthesis) (rxn08709_c0)
   heptosyl-phospho-heptosyl-heptosyl-kdo2-lipidA + ATP -> ADP + H+ + phospho-heptosyl-phospho-heptosyl-heptosyl-kdo2-lipidA  (cytosol_0)
   Genes: unknown gene

327. 3-deoxy-D-manno-octulosonic acid transferase III (LPS core biosynthesis) (rxn08954_c0)
   phospho-heptosyl-phospho-heptosyl-heptosyl-kdo2-lipidA + CMP-KDO -> CMP + kdo-phospho-heptosyl-phospho-heptosyl-heptosyl-kdo2-lipidA + H+  (cytosol_0)
   Genes: unknown gene

328. rhamnosyltransferase I (LPS core biosynthesis) (rxn09225_c0)
   4 H+ + kdo-phospho-heptosyl-phospho-heptosyl-heptosyl-kdo2-lipidA + dTDP-rhamnose -> inner core oligosaccharide lipid A + dTDP  (cytosol_0)
   Genes: unknown gene

329. glucosyltransferase I (LPS core synthesis) (rxn08618_c0)
   UDP-glucose + inner core oligosaccharide lipid A -> 4 H+ + glucosyl-inner core oligosaccharide lipid A + UDP  (cytosol_0)
   Genes: unknown gene

330. galactosyltransferase I (LPS core synthesis) (rxn08583_c0)
   UDP-glucose + glucosyl-inner core oligosaccharide lipid A -> UDP + galactosyl-glucosyl-inner core oligosaccharide lipid A  (cytosol_0)
   Genes: unknown gene

331. glucosyltransferase II (LPS core synthesis) (rxn08619_c0)
   UDP-glucose + galactosyl-glucosyl-inner core oligosaccharide lipid A -> UDP + glucosyl-galactosyl-glucosyl-inner core oligosaccharide lipid A  (cytosol_0)
   Genes: unknown gene

332. glucosyltransferase III (LPS core synthesis) (rxn08620_c0)
   glucosyl-galactosyl-glucosyl-inner core oligosaccharide lipid A + UDP-glucose -> glucosyl-glucosyl-galactosyl-glucosyl-inner core oligosaccharide lipid A + UDP  (cytosol_0)
   Genes: unknown gene

333. heptosyltransferase IV (LPS core synthesis) (rxn08713_c0)
   ADP-L-glycero-D-manno-heptose + glucosyl-glucosyl-galactosyl-glucosyl-inner core oligosaccharide lipid A -> core oligosaccharide lipid A + ADP  (cytosol_0)
   Genes: unknown gene

334. Maltodextrin glucosidase (dextrin) (rxn09989_c0)
   Dextrin + 5 H2O -> 6 D-Glucose  (cytosol_0)
   Genes: unknown gene

335. Adenosine 3 5 bisphosphate 3 phosphohydrolase (rxn00137_c0), EC 3.1.3.7
   Adenosine 3-5-bisphosphate + H2O -> Phosphate + AMP  (cytosol_0)
   Genes: unknown gene

336. Biotin synthase (rxn08180_c0), EC 2.8.1.6
   S-Adenosyl-L-methionine + S + Dethiobiotin -> L-Methionine + H+ + BIOT + 5'-Deoxyadenosine  (cytosol_0)
   Genes: WP_003898934.1 or BKU49_RS08295

337. Biotin:apo-[propionyl-CoA:carbon-dioxide ligase (ADP-forming)] (rxn06734_c0), EC 6.3.4.10
   ATP + BIOT + Apo-[propionyl-CoA-carboxylase (ATP-hydrolysing)] <-> PPi + AMP + H+ + Holo-[propionyl-CoA-carboxylase (ATP-hydrolysing)]  (cytosol_0)
   Genes: WP_031648133.1 or BKU49_RS08980

338. L-Serine hydro-lyase (adding homocysteine) (rxn00953_c0), EC 4.2.1.22
   L-Serine + Homocysteine <-> H2O + Cystathionine  (cytosol_0)
   Genes: (BKU49_RS05680 or WP_003405730.1) or (BKU49_RS05680 or WP_003405730.1)

339. Cystathionine L-homocysteine-lyase (deaminating) (rxn00950_c0), EC 4.4.1.8
   H2O + Cystathionine -> NH3 + Pyruvate + Homocysteine  (cytosol_0)
   Genes: BKU49_RS11980 or WP_003911836.1

340. Methyltransferase (rxn11944_c0), EC 2.1.1.-
   S-Adenosyl-L-methionine + Tetrahydropteroyltri-L-glutamate -> S-Adenosyl-homocysteine + H+ + 5-Methyltetrahydropteroyltri-L-glutamate  (cytosol_0)
   Genes: WP_003405914.1 or BKU49_RS05980

341. S Adenosyl L methionine 2 3 carboxy 3 aminopropyl L histidine methyltransferase (rxn03091_c0), EC 2.1.1.98
   S-Adenosyl-L-methionine + 2-(3-Carboxy-3-aminopropyl)-L-histidine <-> S-Adenosyl-homocysteine + H+ + 2-[3-Carboxy-3-(methylammonio)propyl]-L-histidine  (cytosol_0)
   Genes: BKU49_RS11520 or WP_003899219.1

342. S Adenosyl L methionine myelin basic protein arginine Nw methyltransferase (rxn06771_c0), EC 2.1.1.126
   S-Adenosyl-L-methionine + [Myelin basic protein]-arginine <-> S-Adenosyl-homocysteine + H+ + [Myelin basic protein]-N(omega)-methylarginine  (cytosol_0)
   Genes: WP_003900472.1 or BKU49_RS11060

343. S Adenosyl L methionine unsaturated phospholipid methyltransferase methenylating (rxn06372_c0), EC 2.1.1.16
   S-Adenosyl-L-methionine + Phospholipid olefinic fatty acid <-> S-Adenosyl-homocysteine + H+ + Phospholipid methylene fatty acid  (cytosol_0)
   Genes: WP_003402936.1 or BKU49_RS02880

344. S adenosyl L methionine E prop 1 ene 1 2 3 tricarboxylate 2 O methyltransferase (rxn04016_c0), EC 2.1.1.144
   S-Adenosyl-L-methionine + trans-Aconitate <-> S-Adenosyl-homocysteine + (E)-3-(Methoxycarbonyl)pent-2-enedioate  (cytosol_0)
   Genes: WP_003401538.1 or BKU49_RS01540

345. S-adenosylmethione:2-demthylmenaquinone methyltransferase (menaquinone 7) (rxn13661_c0)
   Menaquinone 7 + S-Adenosyl-homocysteine + H+ -> S-Adenosyl-L-methionine + 2dmmq7  (cytosol_0)
   Genes: unknown gene

346. S-adenosylmethione:2-demethylmenaquinone methyltransferase (rxn10094_c0)
   S-Adenosyl-L-methionine + 2-Demethylmenaquinone 8 -> Menaquinone 8 + H+ + S-Adenosyl-homocysteine  (cytosol_0)
   Genes: unknown gene

347. NADH dehydrogenase (menaquinone-8 & 0 protons) (rxn08971_c0), EC 1.6.5.3
   NADH + H+ + Menaquinone 8 -> NAD + Menaquinol 8  (cytosol_0)
   Genes: BKU49_RS09640 or WP_003409193.1 or WP_003409317.1 or BKU49_RS09435

348. fumarate reductase (rxn08527_c0), EC 1.3.99.1
   Fumarate + Menaquinol 8 <-> Succinate + Menaquinone 8  (cytosol_0)
   Genes: (WP_003401322.1 or BKU49_RS01305 or WP_003417273.1 or BKU49_RS17415) or ((BKU49_RS08200 or WP_003407768.1) and unknown gene and (WP_003898925.1 or BKU49_RS08190) and (WP_003407771.1 or BKU49_RS08205) and (WP_003417267.1 or BKU49_RS17405) and unknown gene) or ((BKU49_RS01305 or WP_003401322.1 or BKU49_RS17415 or WP_003417273.1) and unknown gene)

349. fumarate reductase (rxn08528_c0), EC 1.3.99.1
   Fumarate + 2-Demethylmenaquinol 8 <-> Succinate + 2-Demethylmenaquinone 8  (cytosol_0)
   Genes: (BKU49_RS01305 or WP_003401322.1 or BKU49_RS17415 or WP_003417273.1) or ((BKU49_RS17405 or WP_003417267.1) and (BKU49_RS08200 or WP_003407768.1) and unknown gene and (WP_003898925.1 or BKU49_RS08190) and (BKU49_RS08205 or WP_003407771.1) and unknown genes and (BKU49_RS01305 or WP_003401322.1 or BKU49_RS17415 or WP_003417273.1))

350. quinone reductase (rxn08976_c0), EC 1.6.5.2, 1.6.5.3
   NADH + H+ + 2-Demethylmenaquinone 8 -> NAD + 2-Demethylmenaquinol 8  (cytosol_0)
   Genes: WP_003409193.1 or WP_003409317.1 or BKU49_RS09640 or BKU49_RS09435

351. Malate dehydrogenase (menaquinone 8 as acceptor) (rxn08901_c0), EC 1.1.99.16
   L-Malate + Menaquinone 8 -> Oxaloacetate + Menaquinol 8  (cytosol_0)
   Genes: BKU49_RS14925 or WP_003414545.1

352. 1 4 dihydroxy 2 naphthoate octaprenyltransferase (rxn05267_c0)
   CO2 + NADH + 2dmmq7 + H+ + PPi -> 1-4-Dihydroxy-2-naphthoate + NAD + all-trans-Heptaprenyl diphosphate  (cytosol_0)
   Genes: unknown gene

353. O-Succinylbenzoyl-CoA 1,4-dihydroxy-2-naphthoate-lyase (rxn02898_c0), EC 4.1.3.36
   1-4-Dihydroxy-2-naphthoate + CoA -> Succinylbenzoyl-CoA  (cytosol_0)
   Genes: unknown gene

354. rxn12008 (rxn12008_c0), EC 2.5.1.-
   Isopentenyldiphosphate + all-trans-Heptaprenyl diphosphate -> PPi + Farnesylfarnesylgeraniol + H+  (cytosol_0)
   Genes: unknown gene